Purine metabolism - Campylobacter jejuni subsp. doylei 269.97
KEGG pathway cjd00230
Organism: Campylobacter jejuni subsp. doylei 269.97 (Prokaryotes > Bacteria > Campylobacterota > Campylobacter)
Projected from a reference pathway through KEGG orthologs, so not all of it need apply to this organism.
Class: Metabolism > Nucleotide metabolism

Guanine ribonucleotide biosynthesis, IMP => GDP,GTP (module M00050, complete in this genome):
(1) IMP => Xanthosine 5'-phosphate. IMP + NAD+ + H2O <=> Xanthosine 5'-phosphate + NADH + H+ (R01130, EC 1.1.1.205). Catalysed by IMP dehydrogenase: guaB (JJD26997_0664).
(2) Xanthosine 5'-phosphate => GMP. ATP + Xanthosine 5'-phosphate + Ammonia <=> AMP + Diphosphate + GMP (R01230, EC 6.3.5.2). Catalysed by GMP synthase (glutamine-hydrolysing): guaA (JJD26997_0477). Alternatively: ATP + Xanthosine 5'-phosphate + L-Glutamine + H2O <=> AMP + Diphosphate + GMP + L-Glutamate (R01231, EC 6.3.5.2). Catalysed by GMP synthase (glutamine-hydrolysing): guaA.
(3) GMP <=> GDP. ATP + GMP <=> ADP + GDP (R00332, EC 2.7.4.8). Catalysed by guanylate kinase: JJD26997_0552.
(4) GDP <=> GTP. ATP + GDP <=> ADP + GTP (R00330, EC 2.7.4.6). Catalysed by nucleoside-diphosphate kinase: ndk (JJD26997_1626).

Adenine ribonucleotide biosynthesis, IMP => ADP,ATP (module M00049, complete in this genome):
(1) IMP => N6-(1,2-Dicarboxyethyl)-AMP. GTP + IMP + L-Aspartate <=> GDP + Orthophosphate + N6-(1,2-Dicarboxyethyl)-AMP (R01135, EC 6.3.4.4). Catalysed by adenylosuccinate synthase: purA (JJD26997_1846).
(2) N6-(1,2-Dicarboxyethyl)-AMP => AMP. N6-(1,2-Dicarboxyethyl)-AMP <=> Fumarate + AMP (R01083, EC 4.3.2.2). Catalysed by adenylosuccinate lyase: purB-1 (JJD26997_0025).
(3) AMP <=> ADP. ATP + AMP <=> 2 ADP (R00127, EC 2.7.4.3). Catalysed by adenylate kinase: adk (JJD26997_1360).
(4) ADP <=> ATP. ATP + NDP <=> ADP + Nucleoside triphosphate (R00331, EC 2.7.4.6). Catalysed by nucleoside-diphosphate kinase: ndk.

Deoxyribonucleotide biosynthesis, ADP/GDP/CDP/UDP => dATP/dGTP/dCTP/dUTP (module M00053, complete in this genome):
(1) ADP => dADP. dADP + Thioredoxin disulfide + H2O <=> Thioredoxin + ADP (R02017, EC 1.17.4.1). Catalysed by ribonucleoside-diphosphate reductase alpha chain: nrdA (JJD26997_0026); ribonucleoside-diphosphate reductase beta chain: nrdB (JJD26997_0229).
(2) dADP <=> dATP. ATP + dADP <=> ADP + dATP (R01137, EC 2.7.4.6). Catalysed by nucleoside-diphosphate kinase: ndk.
(3) New starting compound: GDP => dGDP. dGDP + Thioredoxin disulfide + H2O <=> GDP + Thioredoxin (R02019, EC 1.17.4.1). Catalysed by ribonucleoside-diphosphate reductase alpha chain: nrdA; ribonucleoside-diphosphate reductase beta chain: nrdB.
(4) dGDP <=> dGTP. ATP + dGDP <=> ADP + dGTP (R01857, EC 2.7.4.6). Catalysed by nucleoside-diphosphate kinase: ndk.
(5) New starting compound: CDP => dCDP. dCDP + Thioredoxin disulfide + H2O <=> Thioredoxin + CDP (R02024, EC 1.17.4.1). Catalysed by ribonucleoside-diphosphate reductase alpha chain: nrdA; ribonucleoside-diphosphate reductase beta chain: nrdB.
(6) dCDP => dCTP. ATP + dCDP <=> ADP + dCTP (R02326, EC 2.7.4.6). Catalysed by nucleoside-diphosphate kinase: ndk.
(7) New starting compound: UDP => dUDP. dUDP + Thioredoxin disulfide + H2O <=> Thioredoxin + UDP (R02018, EC 1.17.4.1). Catalysed by ribonucleoside-diphosphate reductase alpha chain: nrdA; ribonucleoside-diphosphate reductase beta chain: nrdB.
(8) dUDP => dUTP. ATP + dUDP <=> ADP + dUTP (R02331, EC 2.7.4.6). Catalysed by nucleoside-diphosphate kinase: ndk.

De novo purine biosynthesis, PRPP + glutamine => IMP (module M00048, partly present):
(1) 5-Phospho-alpha-D-ribose 1-diphosphate + L-Glutamine => 5-Phosphoribosylamine. 5-Phosphoribosylamine + Diphosphate + L-Glutamate <=> L-Glutamine + 5-Phospho-alpha-D-ribose 1-diphosphate + H2O (R01072, EC 2.4.2.14). Catalysed by amidophosphoribosyltransferase: purF (JJD26997_0206), JJD26997_0725.
(2) 5-Phosphoribosylamine => 5'-Phosphoribosylglycinamide. ATP + 5-Phosphoribosylamine + Glycine <=> ADP + Orthophosphate + 5'-Phosphoribosylglycinamide (R04144, EC 6.3.4.13). Catalysed by phosphoribosylamine---glycine ligase: purD (JJD26997_0475).
(3) 5'-Phosphoribosylglycinamide => 5'-Phosphoribosyl-N-formylglycinamide. 10-Formyltetrahydrofolate + 5'-Phosphoribosylglycinamide <=> Tetrahydrofolate + 5'-Phosphoribosyl-N-formylglycinamide (R04325, EC 2.1.2.2). Catalysed by phosphoribosylglycinamide formyltransferase 1: purN (JJD26997_0197).
(4) 5'-Phosphoribosyl-N-formylglycinamide => 2-(Formamido)-N1-(5'-phosphoribosyl)acetamidine. ATP + 5'-Phosphoribosyl-N-formylglycinamide + L-Glutamine + H2O <=> ADP + Orthophosphate + 2-(Formamido)-N1-(5'-phosphoribosyl)acetamidine + L-Glutamate (R04463, EC 6.3.5.3). Catalysed by phosphoribosylformylglycinamidine synthase subunit PurS: purS (JJD26997_1418); phosphoribosylformylglycinamidine synthase subunit PurQ / glutaminase: purQ (JJD26997_1417); phosphoribosylformylglycinamidine synthase subunit PurL: purL (JJD26997_0826).
(5) 2-(Formamido)-N1-(5'-phosphoribosyl)acetamidine => Aminoimidazole ribotide. ATP + 2-(Formamido)-N1-(5'-phosphoribosyl)acetamidine <=> ADP + Orthophosphate + Aminoimidazole ribotide (R04208, EC 6.3.3.1). Catalysed by phosphoribosylformylglycinamidine cyclo-ligase: purM (JJD26997_1881).
(6) Aminoimidazole ribotide => 5-Carboxyamino-1-(5-phospho-D-ribosyl)imidazole. Reaction R07404. No gene is listed for this step.
(7) 5-Carboxyamino-1-(5-phospho-D-ribosyl)imidazole <=> 1-(5-Phospho-D-ribosyl)-5-amino-4-imidazolecarboxylate (R07405, EC 5.4.99.18). Catalysed by 5-(carboxyamino)imidazole ribonucleotide mutase: purE (JJD26997_1304).
(8) 1-(5-Phospho-D-ribosyl)-5-amino-4-imidazolecarboxylate <=> 1-(5'-Phosphoribosyl)-5-amino-4-(N-succinocarboxamide)-imidazole. ATP + 1-(5-Phospho-D-ribosyl)-5-amino-4-imidazolecarboxylate + L-Aspartate <=> ADP + Orthophosphate + 1-(5'-Phosphoribosyl)-5-amino-4-(N-succinocarboxamide)-imidazole (R04591, EC 6.3.2.6). Catalysed by phosphoribosylaminoimidazole-succinocarboxamide synthase: purC (JJD26997_1419).
(9) 1-(5'-Phosphoribosyl)-5-amino-4-(N-succinocarboxamide)-imidazole <=> 1-(5'-Phosphoribosyl)-5-amino-4-imidazolecarboxamide. 1-(5'-Phosphoribosyl)-5-amino-4-(N-succinocarboxamide)-imidazole <=> Fumarate + 1-(5'-Phosphoribosyl)-5-amino-4-imidazolecarboxamide (R04559, EC 4.3.2.2). Catalysed by adenylosuccinate lyase: purB-1.
(10) 1-(5'-Phosphoribosyl)-5-amino-4-imidazolecarboxamide => 1-(5'-Phosphoribosyl)-5-formamido-4-imidazolecarboxamide. 10-Formyltetrahydrofolate + 1-(5'-Phosphoribosyl)-5-amino-4-imidazolecarboxamide <=> Tetrahydrofolate + 1-(5'-Phosphoribosyl)-5-formamido-4-imidazolecarboxamide (R04560, EC 2.1.2.3). Catalysed by phosphoribosylaminoimidazolecarboxamide formyltransferase / IMP cyclohydrolase: purH (JJD26997_0828).
(11) 1-(5'-Phosphoribosyl)-5-formamido-4-imidazolecarboxamide <=> IMP. IMP + H2O <=> 1-(5'-Phosphoribosyl)-5-formamido-4-imidazolecarboxamide (R01127, EC 3.5.4.10). Catalysed by phosphoribosylaminoimidazolecarboxamide formyltransferase / IMP cyclohydrolase: purH.

Adenine ribonucleotide degradation, AMP => Urate (module M00958, partly present):
(1) AMP => IMP. Reaction R00181. No gene is listed for this step.
(2) IMP => Inosine. IMP + H2O <=> Inosine + Orthophosphate (R01126, EC 3.1.3.5). Catalysed by 5'/3'-nucleotidase: surE (JJD26997_1670).
(3) From the substrate of step 1: AMP => Adenosine. AMP + H2O <=> Adenosine + Orthophosphate (R00183, EC 3.1.3.5). Catalysed by 5'/3'-nucleotidase: surE.
(4) Adenosine => Inosine. Adenosine + H2O <=> Inosine + Ammonia (R01560, EC 3.5.4.4). Catalysed by purine-nucleoside/S-methyl-5'-thioadenosine phosphorylase / adenosine deaminase: JJD26997_0513.
(5) Inosine <=> Hypoxanthine. Inosine + Orthophosphate <=> Hypoxanthine + alpha-D-Ribose 1-phosphate (R01863, EC 2.4.2.1). Catalysed by purine-nucleoside/S-methyl-5'-thioadenosine phosphorylase / adenosine deaminase: JJD26997_0513.
(6) Hypoxanthine => Xanthine. Reaction R01768 or R01769. No gene is listed for this step.
(7) Xanthine => Urate. Reaction R02103 or R02107. No gene is listed for this step.

Guanine ribonucleotide degradation, GMP => Urate (module M00959, partly present):
(1) GMP => Guanosine. GMP + H2O <=> Guanosine + Orthophosphate (R01227, EC 3.1.3.5). Catalysed by 5'/3'-nucleotidase: surE.
(2) Guanosine <=> Guanine. Guanosine + Orthophosphate <=> Guanine + alpha-D-Ribose 1-phosphate (R02147, EC 2.4.2.1). Catalysed by purine-nucleoside/S-methyl-5'-thioadenosine phosphorylase / adenosine deaminase: JJD26997_0513.
(3) Guanine => Xanthine. Reaction R01676. No gene is listed for this step.
(4) Xanthine => Urate. Reaction R02103 or R02107. No gene is listed for this step.

Further reactions:
* D-Ribose 5-phosphate => 5-Phospho-alpha-D-ribose 1-diphosphate. ATP + D-Ribose 5-phosphate <=> AMP + 5-Phospho-alpha-D-ribose 1-diphosphate (R01049, EC 2.7.6.1). Catalysed by ribose-phosphate pyrophosphokinase: prsA (JJD26997_0896).
* 1-(5'-Phosphoribosyl)-5-amino-4-imidazolecarboxamide <=> 5-Amino-4-imidazolecarboxyamide. 1-(5'-Phosphoribosyl)-5-amino-4-imidazolecarboxamide + Diphosphate <=> 5-Amino-4-imidazolecarboxyamide + 5-Phospho-alpha-D-ribose 1-diphosphate (R04378, EC 2.4.2.7). Catalysed by adenine phosphoribosyltransferase: apt (JJD26997_0887).
* dAMP <=> dADP. ATP + dAMP <=> ADP + dADP (R01547, EC 2.7.4.3). Catalysed by adenylate kinase: adk.
* dAMP <=> Deoxyadenosine. dAMP + H2O <=> Deoxyadenosine + Orthophosphate (R02088, EC 3.1.3.5). Catalysed by 5'/3'-nucleotidase: surE.
* AMP <=> Adenine. AMP + Diphosphate <=> Adenine + 5-Phospho-alpha-D-ribose 1-diphosphate (R00190, EC 2.4.2.7). Catalysed by adenine phosphoribosyltransferase: apt.
* Adenosine <=> Adenine. Adenosine + Orthophosphate <=> Adenine + alpha-D-Ribose 1-phosphate (R01561, EC 2.4.2.1). Catalysed by purine-nucleoside/S-methyl-5'-thioadenosine phosphorylase / adenosine deaminase: JJD26997_0513.
* Xanthine => Xanthosine 5'-phosphate. Xanthosine 5'-phosphate + Diphosphate <=> Xanthine + 5-Phospho-alpha-D-ribose 1-diphosphate (R02142, EC 2.4.2.22). Catalysed by xanthine phosphoribosyltransferase: JJD26997_0280.
* Xanthosine 5'-phosphate => Xanthosine. Xanthosine 5'-phosphate + H2O <=> Xanthosine + Orthophosphate (R02719, EC 3.1.3.5). Catalysed by 5'/3'-nucleotidase: surE.
* ADP => P1,P4-Bis(5'-adenosyl)tetraphosphate. ADP + ATP <=> Orthophosphate + P1,P4-Bis(5'-adenosyl)tetraphosphate (R00126, EC 2.7.7.53). Catalysed by ATP adenylyltransferase: JJD26997_1435.
* 3',5'-Cyclic AMP => AMP. 3',5'-Cyclic AMP + H2O <=> AMP (R00191, EC 3.1.4.17). Catalysed by 3',5'-cyclic-nucleotide phosphodiesterase: JJD26997_1026.
* Guanine => GMP. GMP + Diphosphate <=> Guanine + 5-Phospho-alpha-D-ribose 1-diphosphate (R01229, EC 2.4.2.22). Catalysed by xanthine phosphoribosyltransferase: JJD26997_0280.
* dGTP => dGMP. dGTP + H2O <=> dGMP + Diphosphate (R01855, EC 3.6.1.-). Catalysed by XTP/dITP diphosphohydrolase: JJD26997_0276.
* dGMP <=> Deoxyguanosine. dGMP + H2O <=> Deoxyguanosine + Orthophosphate (R01968, EC 3.1.3.5). Catalysed by 5'/3'-nucleotidase: surE.
* dGMP <=> dGDP. ATP + dGMP <=> ADP + dGDP (R02090, EC 2.7.4.8). Catalysed by guanylate kinase: JJD26997_0552.
* N6-Succino-2-amino-2'-deoxyadenylate => dZMP. N6-Succino-2-amino-2'-deoxyadenylate <=> dZMP + Fumarate (R12851, EC 4.3.2.2). Catalysed by adenylosuccinate lyase: purB-1.
* dZMP => dZDP. dZMP + ATP <=> dZDP + ADP (R12852, EC 2.7.4.8). Catalysed by guanylate kinase: JJD26997_0552.
* dZDP => dZTP. dZDP + ATP <=> dZTP + ADP (R12853, EC 2.7.4.6). Catalysed by nucleoside-diphosphate kinase: ndk.
* GTP => Guanosine 3'-diphosphate 5'-triphosphate. ATP + GTP <=> AMP + Guanosine 3'-diphosphate 5'-triphosphate (R00429, EC 2.7.6.5). Catalysed by GTP diphosphokinase / guanosine-3',5'-bis(diphosphate) 3'-diphosphatase: JJD26997_0453.
* Guanosine 3'-diphosphate 5'-triphosphate <=> Guanosine 3',5'-bis(diphosphate). Guanosine 3'-diphosphate 5'-triphosphate + H2O <=> Guanosine 3',5'-bis(diphosphate) + Orthophosphate (R03409, EC 3.6.1.11, 3.6.1.40). Catalysed by exopolyphosphatase / guanosine-5'-triphosphate,3'-diphosphate pyrophosphatase: JJD26997_0489, JJD26997_1606.
* Guanosine 3',5'-bis(diphosphate) <=> GDP. Guanosine 3',5'-bis(diphosphate) + H2O <=> GDP + Diphosphate (R00336, EC 3.1.7.2). Catalysed by GTP diphosphokinase / guanosine-3',5'-bis(diphosphate) 3'-diphosphatase: JJD26997_0453.
* 3',5'-Cyclic GMP => GMP. 3',5'-Cyclic GMP + H2O <=> GMP (R01234, EC 3.1.4.17). Catalysed by 3',5'-cyclic-nucleotide phosphodiesterase: JJD26997_1026.
* IDP <=> ITP. ATP + IDP <=> ADP + ITP (R00722, EC 2.7.4.6). Catalysed by nucleoside-diphosphate kinase: ndk.
* ITP => IMP. ITP + H2O <=> IMP + Diphosphate (R00720, EC 3.6.1.66). Catalysed by XTP/dITP diphosphohydrolase: JJD26997_0276.
* alpha-D-Ribose 1-phosphate <=> D-Ribose 5-phosphate (R01057, EC 5.4.2.2). Catalysed by phosphomannomutase / phosphoglucomutase: algC (JJD26997_1740).
* XTP => Xanthosine 5'-phosphate. XTP + H2O <=> Xanthosine 5'-phosphate + Diphosphate (R02720, EC 3.6.1.66). Catalysed by XTP/dITP diphosphohydrolase: JJD26997_0276.
* dIDP <=> dITP. ATP + dIDP <=> ADP + dITP (R03530, EC 2.7.4.6). Catalysed by nucleoside-diphosphate kinase: ndk.
* dITP => 2'-Deoxyinosine 5'-phosphate. dITP + H2O <=> 2'-Deoxyinosine 5'-phosphate + Diphosphate (R03531, EC 3.6.1.66). Catalysed by XTP/dITP diphosphohydrolase: JJD26997_0276.
* 3'-AMP => Adenosine. 3'-AMP + H2O <=> Adenosine + Orthophosphate (R01562, EC 3.1.3.6). Catalysed by 5'/3'-nucleotidase: surE.
* Guanosine 3'-phosphate => Guanosine. Guanosine 3'-phosphate + H2O <=> Guanosine + Orthophosphate (R02148, EC 3.1.3.6). Catalysed by 5'/3'-nucleotidase: surE.
* Sulfate => Adenylyl sulfate. ATP + Sulfate <=> Diphosphate + Adenylyl sulfate (R00529, EC 2.7.7.4). Catalysed by sulfate adenylyltransferase: JJD26997_1963.
* Adenylyl sulfate => P1,P4-Bis(5'-adenosyl)tetraphosphate. Adenylyl sulfate + ATP <=> Sulfate + P1,P4-Bis(5'-adenosyl)tetraphosphate (R01618, EC 2.7.7.53). Catalysed by ATP adenylyltransferase: JJD26997_1435.

Modules complete in this genome:
* Adenine ribonucleotide biosynthesis, IMP => ADP,ATP (M00049)
* Guanine ribonucleotide biosynthesis, IMP => GDP,GTP (M00050)
* Deoxyribonucleotide biosynthesis, ADP/GDP/CDP/UDP => dATP/dGTP/dCTP/dUTP (M00053)
* PRPP biosynthesis, ribose-5P => PRPP (M00005)
